One subsystem of Sulfurospirillum_0 (cgj-tang/MAMBO_MCMC_run), a genome-scale metabolic model of Sulfurospirillum deleyianum DSM 6946: 5 reactions and 4 genes.
The model file names no subsystems; reactions are grouped by the subsystem or pathway that their identifiers have in BiGG, VMH, KEGG or MetaCyc, so a group may be only a fragment of its pathway.

1. ethanolamine ammonia lyase acetaldehyde forming, EC 4.3.1.7
   Aminoethanol => NH3 + Acetaldehyde  (cytosol_0)
   Genes: fig|525898.7.peg.57

2. sn-Glycerol-3-phosphate:NADP+ 2-oxidoreductase, EC 1.1.1.94
   NADP + Glycerol-3-phosphate <=> NADPH + H+ + Glycerone-phosphate  (cytosol_0)
   Genes: (fig|525898.7.peg.1148) or (fig|525898.7.peg.1148)

3. sn-Glycerol-3-phosphate:NAD+ 2-oxidoreductase, EC 1.1.1.8, 1.1.1.94
   NAD + Glycerol-3-phosphate <=> NADH + H+ + Glycerone-phosphate  (cytosol_0)
   Genes: (fig|525898.7.peg.1148) or (fig|525898.7.peg.1148)

4. Phosphatidylcholine:sterol O-acyltransferase, EC 2.3.1.43
   Sterol + Lecithin <=> 2-Lysolecithin + Steryl ester  (cytosol_0)
   Genes: fig|525898.7.peg.1686

5. CTP:ethanolamine-phosphate cytidylyltransferase, EC 2.7.7.14
   CTP + Phosphoethanolamine <=> PPi + CDPethanolamine  (cytosol_0)
   Genes: fig|525898.7.peg.426

Subsystem: Glycerophospholipid metabolism